One subsystem of Phenylobacterium-zucineum (paromita98/RECONSTRUCTION-OF-GENOME-SCALE-METABOLIC-MODEL), a genome-scale metabolic model of Phenylobacterium zucineum: 5 reactions and 2 genes.

1. murein D,D-carboxypeptidase (murein5p5p) (periplasm), EC 3.4.16.4
   H2O + two linked disacharide pentapeptide murein units (uncrosslinked, middle of chain) <=> D-Alanine + two linked disacharide pentapeptide and tetrapeptide murein units (uncrosslinked, middle of chain)  (cytosol)
   Genes: NC_011144_1_2062344_2060263 or NC_011144_1_2586626_2584827

2. murein D,D-carboxypeptidase (murein5px4p) (periplasm), EC 3.4.16.4
   D-Alanine + two disacharide linked murein units, tetrapeptide corsslinked tetrapeptide (A2pm->D-ala) (middle of chain) => H2O + two disacharide linked murein units, pentapeptide crosslinked tetrapeptide (A2pm->D-ala) (middle of chain)  (cytosol)
   Genes: NC_011144_1_2062344_2060263 or NC_011144_1_2586626_2584827

3. murein D,D-carboxypeptidase (murein5px4px4p) (periplasm), EC 3.4.16.4
   D-Alanine + three disacharide linked murein units (tetrapeptide crosslinked tetrapeptide (A2pm->D-ala) & tetrapeptide corsslinked tetrapeptide (A2pm->D-ala)) (middle of chain) => H2O + three disacharide linked murein units (pentapeptide crosslinked tetrapeptide (A2pm->D-ala) tetrapeptide corsslinked tetrapeptide (A2pm->D-ala)) (middle of chain)  (cytosol)
   Genes: NC_011144_1_2062344_2060263 or NC_011144_1_2586626_2584827

4. murein D,D-carboxypeptidase (murein5p4p) (periplasm), EC 3.4.16.4
   H2O + two linked disacharide pentapeptide and tetrapeptide murein units (uncrosslinked, middle of chain) <=> D-Alanine + two linked disacharide tetrapeptide murein units (uncrosslinked, middle of chain)  (cytosol)
   Genes: NC_011144_1_2062344_2060263 or NC_011144_1_2586626_2584827

5. murein D,D-carboxypeptidase (murein5p3p) (periplasm), EC 3.4.16.4
   H2O + two linked disacharide pentapeptide and tripeptide murein units (uncrosslinked, middle of chain) <=> D-Alanine + two linked disacharide tetrapeptide and tripeptide murein units (uncrosslinked, middle of chain)  (cytosol)
   Genes: NC_011144_1_2062344_2060263 or NC_011144_1_2586626_2584827

Genes: NC_011144_1_2062344_2060263, NC_011144_1_2586626_2584827

Subsystem: peptidoglycan maturation (meso-diaminopimelate containing)